# Cardiolipin Biosynthesis CL(i-12:0/a-17:0/a-25:0/i-18:0)[rac] (SMP0419930)

Organism: Mus musculus
Category: Metabolite Pathway / Metabolic

## Description
Cardiolipin (CL) is an important component of the inner mitochondrial membrane where it constitutes about 20% of the total lipid composition. It is essential for the optimal function of numerous enzymes that are involved in mitochondrial energy metabolism (Wikipedia). Cardiolipin biosynthesis occurs mainly in the mitochondria, but there also exists an alternative synthesis route for CDP-diacylglycerol that takes place in the endoplasmic reticulum. This second route may supplement this pathway. All membrane-localized enzymes are coloured dark green in the image. First, dihydroxyacetone phosphate (or glycerone phosphate) from glycolysis is used by the cytosolic enzyme glycerol-3-phosphate dehydrogenase [NAD(+)] to synthesize sn-glycerol 3-phosphate. Second, the mitochondrial outer membrane enzyme glycerol-3-phosphate acyltransferase esterifies an acyl-group to the sn-1 position of sn-glycerol 3-phosphate to form 1-acyl-sn-glycerol 3-phosphate (lysophosphatidic acid or LPA). Third, the enzyme 1-acyl-sn-glycerol-3-phosphate acyltransferase converts LPA into phosphatidic acid (PA or 1,2-diacyl-sn-glycerol 3-phosphate) by esterifying an acyl-group to the sn-2 position of the glycerol backbone. PA is then transferred to the inner mitochondrial membrane to continue cardiolipin synthesis. Fourth, magnesium-dependent phosphatidate cytidylyltransferase catalyzes the conversion of PA into CDP-diacylglycerol. Fifth, CDP-diacylglycerol--glycerol-3-phosphate 3-phosphatidyltransferase synthesizes phosphatidylglycerophosphate (PGP). Sixth, phosphatidylglycerophosphatase and protein-tyrosine phosphatase dephosphorylates PGP to form phosphatidylglycerol (PG). Last, cardiolipin synthase catalyzes the synthesis of cardiolipin by transferring a phosphatidyl group from a second CDP-diacylglycerol to PG. It requires a divalent metal cation cofactor.

## Proteins
Glycerol-3-phosphate dehydrogenase [NAD(+)], cytoplasmic (Gpd1, P13707); Glycerol-3-phosphate dehydrogenase [NAD(+)], cytoplasmic (Gpd1, Q5DTS5); 1-Acyl-sn-glycerol-3-phosphate acyltransferase epsilon (Agpat5, Q9D1E8); 1-acyl-sn-glycerol-3-phosphate acyltransferase epsilon (Agpat5, Q8CGN6); Phosphatidate cytidylyltransferase 2 (Cds2, Q99L43); Phosphatidate cytidylyltransferase 2 (Cds2, Q6NSU1); CDP-diacylglycerol--glycerol-3-phosphate 3-phosphatidyltransferase, mitochondrial (Pgs1, Q8BHF7); CDP-diacylglycerol--glycerol-3-phosphate 3-phosphatidyltransferase, mitochondrial (Pgs1, Q8R4R7); Phosphatidylglycerophosphatase and protein-tyrosine phosphatase 1 (Ptpmt1, Q66GT5); Phosphatidylglycerophosphatase and protein-tyrosine phosphatase 1 (Ptpmt1, Q9D622); Glycerol-3-phosphate acyltransferase; Cardiolipin synthase

## Genes in the diagram
Gpam, Crls1

## Metabolites
Anteisoheptadecanoyl-CoA; CDP-DG(a-25:0/i-18:0); CDP-DG(i-12:0/a-17:0); Coenzyme A; Cytidine monophosphate; Cytidine triphosphate; Dihydroxyacetone phosphate; Glycerol 3-phosphate; Hydrogen Ion; Isododecanoyl-CoA; LysoPA(i-12:0/0:0); NAD; NADH; PA(i-12:0/a-17:0); PG(16:0/16:0); PGP(i-12:0/a-17:0); Phosphate; Pyrophosphate; Water

## Reactions among these elements
1. Dihydroxyacetone phosphate + NADH => Glycerol 3-phosphate + NAD; enzyme: Glycerol-3-phosphate dehydrogenase [NAD(+)], cytoplasmic (Gpd1)
2. Isododecanoyl-CoA + Glycerol 3-phosphate => Coenzyme A + LysoPA(i-12:0/0:0); enzyme: Glycerol-3-phosphate acyltransferase
3. LysoPA(i-12:0/0:0) + Anteisoheptadecanoyl-CoA => PA(i-12:0/a-17:0) + Coenzyme A; enzyme: 1-Acyl-sn-glycerol-3-phosphate acyltransferase epsilon
4. Cytidine triphosphate + PA(i-12:0/a-17:0) => Pyrophosphate + CDP-DG(i-12:0/a-17:0); enzyme: Phosphatidate cytidylyltransferase 2
5. CDP-DG(i-12:0/a-17:0) + Glycerol 3-phosphate => PGP(i-12:0/a-17:0) + Cytidine monophosphate; enzyme: CDP-diacylglycerol--glycerol-3-phosphate 3-phosphatidyltransferase, mitochondrial

## References
PMID 3027100, PMID 3755721, PMID 3015943, PMID 1721057, PMID 16682971, PMID 16141072